Tryptophan metabolism in Aliarcobacter butzleri RM4018
Subsystem of 367737.6 (emmamglass/PATHGENN), a genome-scale metabolic model of Aliarcobacter butzleri RM4018. It holds 7 reactions and 5 genes.
The model file names no subsystems; reactions are grouped by the subsystem or pathway that their identifiers have in BiGG, VMH, KEGG or MetaCyc, so a group may be only a fragment of its pathway.
Identifiers like abu:Abu_1548 are KEGG genes, often of other species, which seem to stand in for this genome's matching genes.

1. Hydorogen-peroxide:hydrogen-peroxide oxidoreductase, EC 1.11.1.21, 1.11.1.6
   4 O2 + 2 3-Hydroxyanthranilate => 2 O2- + Cinnavalininate + 2 H2O2 + 2 H+  (cytosol)
   Genes: abu:Abu_1548 or rsa:RSal33209_0845

2. Indole Acetamide Hydrolase, EC 3.5.1.4
   Indole-3-acetamide + H2O => Indoleacetate + NH3  (cytosol)
   Genes: lagg:B0E33_10030

3. Tryptamine:Oxygen Oxidoreductase(Deaminating), EC 1.4.3.22, 1.4.3.4, 1.4.3.6
   Tryptamine + H2O + O2 => Indoleacetaldehyde + NH3 + H2O2  (cytosol)
   Genes: cthe:Chro_2389

4. Serotonin Oxidase, EC 1.4.3.4
   Serotonin + H2O + O2 => 5-Hydroxyindoleacetaldehyde + NH3 + H2O2  (cytosol)
   Genes: cthe:Chro_2389

5. 3-Hydroxykynurenamine:Oxygen Oxidoreductase(Deaminating)(Flavin-Containing), EC 1.4.3.4
   3-Hydroxykynurenamine + O2 => Quinoline-4,8-diol + NH3 + H2O2  (cytosol)
   Genes: cthe:Chro_2389

6. 5-Hydroxykynurenamine:Oxygen Oxidoreductase(Deaminating)(Flavin-Containing), EC 1.4.3.4
   5-Hydroxykynurenamine + O2 => Quinoline-4,6-diol + NH3 + H2O2  (cytosol)
   Genes: cthe:Chro_2389

7. 2-Aminomuconate Aminohydrolase, EC 3.5.99.5
   o-Aminomuconate + H2O => NH3 + 4-Oxalocrotonate  (cytosol)
   Genes: bxe:Bxe_A1831